Porphyrin and chlorophyll metabolism in Lentilactobacillus parafarraginis F0439
Subsystem of Lactobacillus parafarraginis F0439 (Tjmoutinho/Lactobacillus), a genome-scale metabolic model of Lentilactobacillus parafarraginis F0439. It holds 19 reactions and 7 genes.
The model file names no subsystems; reactions are grouped by the subsystem or pathway that their identifiers have in BiGG, VMH, KEGG or MetaCyc, so a group may be only a fragment of its pathway.

reaction | equation | compartment | EC | gene rule | PMID
precorrin-8X methylmutase | 2 H+ + Cobalt-precorrin 8 <=> Cobyrinate | cytosol | 5.4.1.2, 5.4.99.60 | 797515_._3_._peg_._1445 | -
cobyrinate:L-glutamine amido-ligase (ADP-forming) | 2 H2O + 2 ATP + 2 L-Glutamine + Cobyrinate <=> 2 ADP + 2 Phosphate + 2 L-Glutamate + 2 H+ + Cob(II)yrinate diamide | cytosol | 6.3.5.11 | 797515_._3_._peg_._92 | -
L-Glutamate:tRNA(Glu) ligase (AMP-forming) | ATP + L-Glutamate + tRNA-Glu => PPi + AMP + H+ + L-Glutamyl-tRNA-Glu | cytosol | 6.1.1.17, 6.1.1.24 | 797515_._3_._peg_._884 | -
Precorrin 8X 11,12-methylmutase | 3 H+ + Precorrin 8 <=> Hydrogenobyrinate | cytosol | 5.4.1.2, 5.4.99.61 | 797515_._3_._peg_._1445 | -
Nicotinate-nucleotide:dimethylbenzimidazole phospho-D-ribosyltransferase | Nicotinate ribonucleotide + Dimethylbenzimidazole => H+ + Niacin + alpha-Ribazole 5'-phosphate | cytosol | 2.4.2.21 | - | -
alpha-ribazole 5-phosphate phosphatase | H2O + alpha-Ribazole 5'-phosphate => Phosphate + alpha-Ribazole | cytosol | 3.1.3.73 | - | -
Adenosylcobalamin 5'-phosphate synthase | alpha-Ribazole + Adenosylcobinamide-GDP <=> H+ + GMP + Calomide | cytosol | 2.7.8.26 | 797515_._3_._peg_._1300 or 797515_._3_._peg_._2064 | -
Fe(II):oxygen oxidoreductase | 2 H2O + 4 fe3 => O2 + 4 H+ + 4 Fe2+ | cytosol | 1.16.3.1 | - | -
protoheme ferro-lyase (protoporphyrin-forming) | Protoporphyrin + Fe2+ <=> Heme + 2 H+ | cytosol | 4.99.1.1 | 797515_._3_._peg_._1623 | -
S-Adenosyl-L-methionine:uroporphyrin-III C-methyltransferase | Sirohydrochlorin + Fe2+ => 2 H+ + Siroheme | cytosol | 4.99.1.4 | - | -
ATP:cobinamide Cobeta-adenosyltransferase | ATP + H+ + Cobinamide => Triphosphate + Adenosyl cobinamide | cytosol | 2.5.1.17 | - | -
Adenosyl cobinamide kinase | ATP + Adenosyl cobinamide <=> ADP + H+ + Adenosyl cobinamide phosphate | cytosol | 2.7.1.156 | 797515_._3_._peg_._906 | -
rxn04413 | GTP + Adenosyl cobinamide <=> GDP + H+ + Adenosyl cobinamide phosphate | cytosol | 2.7.1.156 | 797515_._3_._peg_._906 | -
Adenosyl cobinamide phosphate guanyltransferase | GTP + Adenosyl cobinamide phosphate => PPi + H+ + Adenosylcobinamide-GDP | cytosol | 2.7.7.62 | - | -
Protoporphyrinogen-IX:oxygen oxidoreductase | 6 H2O + 2 Protoporphyrin => 3 O2 + 2 ProtoporphyrinogenIX | cytosol | 1.3.3.4 | - | -
Coproporphyrinogen:oxygen oxidoreductase(decarboxylating) | 2 H2O + 2 CO2 + ProtoporphyrinogenIX => O2 + 2 H+ + CoproporphyrinogenIII | cytosol | 1.3.3.3 | - | -
Uroporphyrinogen-III carboxy-lyase | 4 CO2 + CoproporphyrinogenIII => 4 H+ + UroporphyrinogenIII | cytosol | 4.1.1.37 | - | -
S-Adenosyl-L-methionine:uroporphyrin-III C-methyltransferase | 2 S-Adenosyl-L-methionine + UroporphyrinogenIII => 2 S-Adenosyl-homocysteine + H+ + Precorrin 2 | cytosol | 2.1.1.107 | - | -
S-Adenosyl-L-methionine:uroporphyrin-III C-methyltransferase | NAD + Precorrin 2 => NADH + 2 H+ + Sirohydrochlorin | cytosol | 1.3.1.76 | - | -